One subsystem of AGORA2 Escherichia coli KTE143, a genome-scale metabolic model of Escherichia coli KTE143, version 2.01: 133 reactions and 15 genes.

1. 10-methyl-trans-undec-2-enoyl-ACPNAD+ oxidoreductase (A-specific), EC 1.3.1.9
   10-methyl-trans-undec-2-enoyl-ACP + H+ + NADH -> 10-methyl-undecanoyl-ACP + NAD+  (cytosol)
   Genes: A1YW_RS15620

2. 10-methyl-undecanoyl-ACPmalonyl-[acyl-carrier-protein] C-acyltransferase (decarboxylating), EC 2.3.1.41
   10-methyl-undecanoyl-ACP + H+ + Malonyl-[acyl-carrier protein] -> 12-methyl-3-oxo-tridecanoyl-ACP + acyl carrier protein + CO2  (cytosol)
   Genes: A1YW_RS16965 and A1YW_RS16945

3. 12-methyl-3-oxo-tridecanoyl-ACPNADP+ oxidoreductase, EC 1.1.1.100
   12-methyl-3-oxo-tridecanoyl-ACP + H+ + NADPH <-> 12-methyl-3-hydroxy-tridecanoyl-ACP + NADP+  (cytosol)
   Genes: A1YW_RS00320 or A1YW_RS04450 or A1YW_RS16955

4. Fatty-acyl-ACP synthase (n-C14:0ACP), reversed
   acyl carrier protein + CO2 + H2O + Myristoyl-ACP (n-C14:0ACP) + 2 NADP+ -> Dodecanoyl-ACP (n-C12:0ACP) + 3 H+ + Malonyl-[acyl-carrier protein] + 2 NADPH  (cytosol)

5. 3-oxoacyl-[acyl-carrier-protein] synthase (n-C14:0), EC 2.3.1.41
   Dodecanoyl-ACP (n-C12:0ACP) + H+ + Malonyl-[acyl-carrier protein] -> 3-Oxotetradecanoyl-[acyl-carrier protein] + acyl carrier protein + CO2  (cytosol)
   Genes: (A1YW_RS16965 and A1YW_RS16945) or A1YW_RS10495

6. 3-oxoacyl-[acyl-carrier-protein] reductase (n-C14:0), EC 1.1.1.100
   3-Oxotetradecanoyl-[acyl-carrier protein] + H+ + NADPH <-> (R)-3-Hydroxytetradecanoyl-[acyl-carrier protein] + NADP+  (cytosol)
   Genes: A1YW_RS04450 or A1YW_RS16955 or A1YW_RS00320

7. 3-hydroxyacyl-[acyl-carrier-protein] dehydratase (n-C14:0), EC 4.2.1.59
   (R)-3-Hydroxytetradecanoyl-[acyl-carrier protein] -> H2O + trans-Tetradec-2-enoyl-[acyl-carrier protein]  (cytosol)

8. enoyl-[acyl-carrier-protein] reductase (NADH) (n-C14:0), EC 1.3.1.9
   H+ + NADH + trans-Tetradec-2-enoyl-[acyl-carrier protein] -> Myristoyl-ACP (n-C14:0ACP) + NAD+  (cytosol)
   Genes: A1YW_RS15620

9. 3-oxoacyl-[acyl-carrier-protein] synthase (n-C16:0), EC 2.3.1.41
   H+ + Malonyl-[acyl-carrier protein] + Myristoyl-ACP (n-C14:0ACP) -> 3-Oxohexadecanoyl-[acyl-carrier protein] + acyl carrier protein + CO2  (cytosol)
   Genes: (A1YW_RS16945 and A1YW_RS16965) or A1YW_RS10495

10. 3-oxoacyl-[acyl-carrier-protein] reductase (n-C16:0), EC 1.1.1.100
   3-Oxohexadecanoyl-[acyl-carrier protein] + H+ + NADPH <-> R-3-hydroxypalmitoyl-[acyl-carrier protein] + NADP+  (cytosol)
   Genes: A1YW_RS16955 or A1YW_RS04450 or A1YW_RS00320

11. 3-hydroxyacyl-[acyl-carrier-protein] dehydratase (n-C16:0), EC 4.2.1.59
   R-3-hydroxypalmitoyl-[acyl-carrier protein] -> H2O + trans-Hexadec-2-enoyl-[acyl-carrier protein]  (cytosol)

12. enoyl-[acyl-carrier-protein] reductase (NADH) (n-C16:0), EC 1.3.1.9
   H+ + NADH + trans-Hexadec-2-enoyl-[acyl-carrier protein] -> NAD+ + Palmitoyl-ACP (n-C16:0ACP)  (cytosol)
   Genes: A1YW_RS15620

13. 3-oxoacyl-[acyl-carrier-protein] synthase (n-C18:0), EC 2.3.1.41
   H+ + Malonyl-[acyl-carrier protein] + Palmitoyl-ACP (n-C16:0ACP) -> 3-Oxooctadecanoyl-[acyl-carrier protein] + acyl carrier protein + CO2  (cytosol)
   Genes: A1YW_RS16945 and A1YW_RS16965

14. 3-oxoacyl-[acyl-carrier-protein] reductase (n-C18:0), EC 1.1.1.100
   3-Oxooctadecanoyl-[acyl-carrier protein] + H+ + NADPH <-> (R)-3-Hydroxyoctadecanoyl-[acyl-carrier protein] + NADP+  (cytosol)
   Genes: A1YW_RS16955 or A1YW_RS04450 or A1YW_RS00320

15. 3-hydroxyacyl-[acyl-carrier-protein] dehydratase (n-C18:0), EC 4.2.1.59
   (R)-3-Hydroxyoctadecanoyl-[acyl-carrier protein] -> H2O + trans-octadec-2-enoyl-[acyl-carrier protein]  (cytosol)

16. enoyl-[acyl-carrier-protein] reductase (NADH) (n-C18:0), EC 1.3.1.9
   H+ + NADH + trans-octadec-2-enoyl-[acyl-carrier protein] -> NAD+ + Octadecanoyl-ACP (n-C18:0ACP)  (cytosol)
   Genes: A1YW_RS15620

17. 3-oxoacyl-[acyl-carrier-protein] synthase (n-C10:0), EC 2.3.1.41
   H+ + Malonyl-[acyl-carrier protein] + Octanoyl-ACP (n-C8:0ACP) -> 3-Oxodecanoyl-[acyl-carrier protein] + acyl carrier protein + CO2  (cytosol)
   Genes: (A1YW_RS16965 and A1YW_RS16945) or A1YW_RS10495

18. 3-oxoacyl-[acyl-carrier-protein] reductase (n-C10:0), EC 1.1.1.100
   3-Oxodecanoyl-[acyl-carrier protein] + H+ + NADPH <-> (R)-3-Hydroxydecanoyl-[acyl-carrier protein] + NADP+  (cytosol)
   Genes: A1YW_RS00320 or A1YW_RS04450 or A1YW_RS16955

19. 3-hydroxyacyl-[acyl-carrier-protein] dehydratase (n-C10:0), EC 4.2.1.59
   (R)-3-Hydroxydecanoyl-[acyl-carrier protein] -> H2O + trans-Dec-2-enoyl-[acyl-carrier protein]  (cytosol)

20. enoyl-[acyl-carrier-protein] reductase (NADH) (n-C10:0), EC 1.3.1.9
   H+ + NADH + trans-Dec-2-enoyl-[acyl-carrier protein] -> Decanoyl-ACP (n-C10:0ACP) + NAD+  (cytosol)
   Genes: A1YW_RS15620

21. 3-oxoacyl-[acyl-carrier-protein] synthase (n-C12:0), EC 2.3.1.41
   Decanoyl-ACP (n-C10:0ACP) + H+ + Malonyl-[acyl-carrier protein] -> 3-Oxododecanoyl-[acyl-carrier protein] + acyl carrier protein + CO2  (cytosol)
   Genes: (A1YW_RS16945 and A1YW_RS16965) or A1YW_RS10495

22. 3-oxoacyl-[acyl-carrier-protein] reductase (n-C12:0), EC 1.1.1.100
   3-Oxododecanoyl-[acyl-carrier protein] + H+ + NADPH <-> (R)-3-Hydroxydodecanoyl-[acyl-carrier protein] + NADP+  (cytosol)
   Genes: A1YW_RS00320 or A1YW_RS04450 or A1YW_RS16955

23. 3-hydroxyacyl-[acyl-carrier-protein] dehydratase (n-C12:0), EC 4.2.1.59
   (R)-3-Hydroxydodecanoyl-[acyl-carrier protein] -> H2O + trans-Dodec-2-enoyl-[acyl-carrier protein]  (cytosol)

24. enoyl-[acyl-carrier-protein] reductase (NADH) (n-C12:0), EC 1.3.1.9
   H+ + NADH + trans-Dodec-2-enoyl-[acyl-carrier protein] -> Dodecanoyl-ACP (n-C12:0ACP) + NAD+  (cytosol)
   Genes: A1YW_RS15620

25. 10-methyl-dodecanoyl-ACPmalonyl-[acyl-carrier-protein] C-acyltransferase (decarboxylating), EC 2.3.1.41
   10-methyl-dodecanoyl-ACP + H+ + Malonyl-[acyl-carrier protein] -> 12-methyl-3-oxo-tetra-decanoyl-ACP + acyl carrier protein + CO2  (cytosol)
   Genes: A1YW_RS16945 and A1YW_RS16965

26. 12-methyl-3-oxo-tetra-decanoyl-ACPNADP+ oxidoreductase, EC 1.1.1.100
   12-methyl-3-oxo-tetra-decanoyl-ACP + H+ + NADPH <-> 12-methyl-3-hydroxy-tetra-decanoyl-ACP + NADP+  (cytosol)
   Genes: A1YW_RS04450 or A1YW_RS16955 or A1YW_RS00320

27. 12-methyl-3-hydroxy-tetra-decanoyl-ACP hydro-lyase, EC 4.2.1.59
   12-methyl-3-hydroxy-tetra-decanoyl-ACP -> 12-methyl-trans-tetra-dec-2-enoyl-ACP + H2O  (cytosol)

28. 12-methyl-trans-tetra-dec-2-enoyl-ACPNAD+ oxidoreductase (A-specific), EC 1.3.1.9
   12-methyl-trans-tetra-dec-2-enoyl-ACP + H+ + NADH -> 12-methyl-tetra-decanoyl-ACP + NAD+  (cytosol)
   Genes: A1YW_RS15620

29. 12-methyl-tetra-decanoyl-ACPmalonyl-[acyl-carrier-protein] C-acyltransferase (decarboxylating), EC 2.3.1.41
   12-methyl-tetra-decanoyl-ACP + H+ + Malonyl-[acyl-carrier protein] -> 14-methyl-3-oxo-hexa-decanoyl-ACP + acyl carrier protein + CO2  (cytosol)
   Genes: A1YW_RS16965 and A1YW_RS16945

30. 14-methyl-3-oxo-hexa-decanoyl-ACPNADP+ oxidoreductase, EC 1.1.1.100
   14-methyl-3-oxo-hexa-decanoyl-ACP + H+ + NADPH <-> 14-methyl-3-hydroxy-hexa-decanoyl-ACP + NADP+  (cytosol)
   Genes: A1YW_RS00320 or A1YW_RS04450 or A1YW_RS16955

31. 14-methyl-3-hydroxy-hexa-decanoyl-ACP hydro-lyase, EC 4.2.1.59
   14-methyl-3-hydroxy-hexa-decanoyl-ACP -> 14-methyl-trans-hexa-dec-2-enoyl-ACP + H2O  (cytosol)

32. 14-methyl-trans-hexa-dec-2-enoyl-ACPNAD+ oxidoreductase (A-specific), EC 1.3.1.9
   14-methyl-trans-hexa-dec-2-enoyl-ACP + H+ + NADH -> 14-methyl-hexa-decanoyl-ACP + NAD+  (cytosol)
   Genes: A1YW_RS15620

33. 11-methyl-dodecanoyl-ACPmalonyl-[acyl-carrier-protein] C-acyltransferase (decarboxylating), EC 2.3.1.41
   11-methyl-dodecanoyl-ACP + H+ + Malonyl-[acyl-carrier protein] -> 13-methyl-3-oxo-tetra-decanoyl-ACP + acyl carrier protein + CO2  (cytosol)
   Genes: A1YW_RS16945 and A1YW_RS16965

34. 13-methyl-3-oxo-tetra-decanoyl-ACPNADP+ oxidoreductase, EC 1.1.1.100
   13-methyl-3-oxo-tetra-decanoyl-ACP + H+ + NADPH <-> 13-methyl-3-hydroxy-tetra-decanoyl-ACP + NADP+  (cytosol)
   Genes: A1YW_RS16955 or A1YW_RS04450 or A1YW_RS00320

35. 13-methyl-3-hydroxy-tetra-decanoyl-ACP hydro-lyase, EC 4.2.1.59
   13-methyl-3-hydroxy-tetra-decanoyl-ACP -> 13-methyl-trans-tetra-dec-2-enoyl-ACP + H2O  (cytosol)

36. 13-methyl-trans-tetra-dec-2-enoyl-ACPNAD+ oxidoreductase (A-specific), EC 1.3.1.9
   13-methyl-trans-tetra-dec-2-enoyl-ACP + H+ + NADH -> 13-methyl-tetra-decanoyl-ACP + NAD+  (cytosol)
   Genes: A1YW_RS15620

37. 13-methyl-tetra-decanoyl-ACPmalonyl-[acyl-carrier-protein] C-acyltransferase (decarboxylating), EC 2.3.1.41
   13-methyl-tetra-decanoyl-ACP + H+ + Malonyl-[acyl-carrier protein] -> 15-methyl-3-oxo-hexa-decanoyl-ACP + acyl carrier protein + CO2  (cytosol)
   Genes: A1YW_RS16965 and A1YW_RS16945

38. 15-methyl-3-oxo-hexa-decanoyl-ACPNADP+ oxidoreductase, EC 1.1.1.100
   15-methyl-3-oxo-hexa-decanoyl-ACP + H+ + NADPH <-> 15-methyl-3-hydroxy-hexa-decanoyl-ACP + NADP+  (cytosol)
   Genes: A1YW_RS16955 or A1YW_RS04450 or A1YW_RS00320

39. 15-methyl-3-hydroxy-hexa-decanoyl-ACP hydro-lyase, EC 4.2.1.59
   15-methyl-3-hydroxy-hexa-decanoyl-ACP -> 15-methyl-trans-hexa-dec-2-enoyl-ACP + H2O  (cytosol)

40. 15-methyl-trans-hexa-dec-2-enoyl-ACPNAD+ oxidoreductase (A-specific), EC 1.3.1.9
   15-methyl-trans-hexa-dec-2-enoyl-ACP + H+ + NADH -> 15-methyl-hexa-decanoyl-ACP + NAD+  (cytosol)
   Genes: A1YW_RS15620

41. 12-methyl-tridecanoyl-ACPmalonyl-[acyl-carrier-protein] C-acyltransferase (decarboxylating), EC 2.3.1.41
   12-methyl-tridecanoyl-ACP + H+ + Malonyl-[acyl-carrier protein] -> 14-methyl-3-oxo-pentadecanoyl-ACP + acyl carrier protein + CO2  (cytosol)
   Genes: A1YW_RS16965 and A1YW_RS16945

42. 14-methyl-3-oxo-pentadecanoyl-ACPNADP+ oxidoreductase, EC 1.1.1.100
   14-methyl-3-oxo-pentadecanoyl-ACP + H+ + NADPH <-> 14-methyl-3-hydroxy-pentadecanoyl-ACP + NADP+  (cytosol)
   Genes: A1YW_RS16955 or A1YW_RS04450 or A1YW_RS00320

43. 2-methylpropionyl-ACPmalonyl-[acyl-carrier-protein] C-acyltransferase (decarboxylating), EC 2.3.1.41
   2-methylpropionyl-ACP,isobutyryl-ACP + H+ + Malonyl-[acyl-carrier protein] -> 4-methyl-3-oxo-pentanoyl-ACP + acyl carrier protein + CO2  (cytosol)
   Genes: A1YW_RS16965 and A1YW_RS16945

44. 4-methyl-3-oxo-pentanoyl-ACPNADP+ oxidoreductase, EC 1.1.1.100
   4-methyl-3-oxo-pentanoyl-ACP + H+ + NADPH <-> 4-methyl-3-hydroxy-pentanoyl-ACP + NADP+  (cytosol)
   Genes: A1YW_RS16955 or A1YW_RS04450 or A1YW_RS00320

45. 3-methylbutanoyl-ACPmalonyl-[acyl-carrier-protein] C-acyltransferase (decarboxylating), EC 2.3.1.41
   3-methylbutanoyl-ACP,isovaleryl-ACP + H+ + Malonyl-[acyl-carrier protein] -> 5-methyl-3-oxo-hexanoyl-ACP + acyl carrier protein + CO2  (cytosol)
   Genes: A1YW_RS16965 and A1YW_RS16945

46. 5-methyl-3-oxo-hexanoyl-ACPNADP+ oxidoreductase, EC 1.1.1.100
   5-methyl-3-oxo-hexanoyl-ACP + H+ + NADPH <-> 5-methyl-3-hydroxy-hexanoyl-ACP + NADP+  (cytosol)
   Genes: A1YW_RS00320 or A1YW_RS04450 or A1YW_RS16955

47. 5-methyl-3-hydroxy-hexanoyl-ACP hydro-lyase, EC 4.2.1.59
   5-methyl-3-hydroxy-hexanoyl-ACP -> 5-methyl-trans-hex-2-enoyl-ACP + H2O  (cytosol)

48. 5-methyl-trans-hex-2-enoyl-ACPNAD+ oxidoreductase (A-specific), EC 1.3.1.9
   5-methyl-trans-hex-2-enoyl-ACP + H+ + NADH -> 5-methyl-hexanoyl-ACP + NAD+  (cytosol)
   Genes: A1YW_RS15620

49. 5-methyl-hexanoyl-ACPmalonyl-[acyl-carrier-protein] C-acyltransferase (decarboxylating), EC 2.3.1.41
   5-methyl-hexanoyl-ACP + H+ + Malonyl-[acyl-carrier protein] -> 7-methyl-3-oxo-octanoyl-ACP + acyl carrier protein + CO2  (cytosol)
   Genes: A1YW_RS16965 and A1YW_RS16945

50. 7-methyl-3-oxo-octanoyl-ACPNADP+ oxidoreductase, EC 1.1.1.100
   7-methyl-3-oxo-octanoyl-ACP + H+ + NADPH <-> 7-methyl-3-hydroxy-octanoyl-ACP + NADP+  (cytosol)
   Genes: A1YW_RS00320 or A1YW_RS04450 or A1YW_RS16955

51. 7-methyl-3-hydroxy-octanoyl-ACP hydro-lyase, EC 4.2.1.59
   7-methyl-3-hydroxy-octanoyl-ACP -> 7-methyl-trans-oct-2-enoyl-ACP + H2O  (cytosol)

52. 7-methyl-trans-oct-2-enoyl-ACPNAD+ oxidoreductase (A-specific), EC 1.3.1.9
   7-methyl-trans-oct-2-enoyl-ACP + H+ + NADH -> 7-methyl-octanoyl-ACP + NAD+  (cytosol)
   Genes: A1YW_RS15620

53. 7-methyl-octanoyl-ACPmalonyl-[acyl-carrier-protein] C-acyltransferase (decarboxylating), EC 2.3.1.41
   7-methyl-octanoyl-ACP + H+ + Malonyl-[acyl-carrier protein] -> 9-methyl-3-oxo-decanoyl-ACP + acyl carrier protein + CO2  (cytosol)
   Genes: A1YW_RS16965 and A1YW_RS16945

54. 9-methyl-3-oxo-decanoyl-ACPNADP+ oxidoreductase, EC 1.1.1.100
   9-methyl-3-oxo-decanoyl-ACP + H+ + NADPH <-> 9-methyl-3-hydroxy-decanoyl-ACP + NADP+  (cytosol)
   Genes: A1YW_RS00320 or A1YW_RS16955 or A1YW_RS04450

55. 9-methyl-3-hydroxy-decanoyl-ACP hydro-lyase, EC 4.2.1.59
   9-methyl-3-hydroxy-decanoyl-ACP -> 9-methyl-trans-dec-2-enoyl-ACP + H2O  (cytosol)

56. 9-methyl-trans-dec-2-enoyl-ACPNAD+ oxidoreductase (A-specific), EC 1.3.1.9
   9-methyl-trans-dec-2-enoyl-ACP + H+ + NADH -> 9-methyl-decanoyl-ACP + NAD+  (cytosol)
   Genes: A1YW_RS15620

57. 9-methyl-decanoyl-ACPmalonyl-[acyl-carrier-protein] C-acyltransferase (decarboxylating), EC 2.3.1.41
   9-methyl-decanoyl-ACP + H+ + Malonyl-[acyl-carrier protein] -> 11-methyl-3-oxo-dodecanoyl-ACP + acyl carrier protein + CO2  (cytosol)
   Genes: A1YW_RS16965 and A1YW_RS16945

58. 11-methyl-3-oxo-dodecanoyl-ACPNADP+ oxidoreductase, EC 1.1.1.100
   11-methyl-3-oxo-dodecanoyl-ACP + H+ + NADPH <-> 11-methyl-3-hydroxy-dodecanoyl-ACP + NADP+  (cytosol)
   Genes: A1YW_RS04450 or A1YW_RS16955 or A1YW_RS00320

59. 11-methyl-3-hydroxy-dodecanoyl-ACP hydro-lyase, EC 4.2.1.59
   11-methyl-3-hydroxy-dodecanoyl-ACP -> 11-methyl-trans-dodec-2-enoyl-ACP + H2O  (cytosol)

60. 11-methyl-trans-dodec-2-enoyl-ACPNAD+ oxidoreductase (A-specific), EC 1.3.1.9
   11-methyl-trans-dodec-2-enoyl-ACP + H+ + NADH -> 11-methyl-dodecanoyl-ACP + NAD+  (cytosol)
   Genes: A1YW_RS15620

61. 4-methyl-3-oxo-hexanoyl-ACPmalonyl-[acyl-carrier-protein] C-acyltransferase (decarboxylating), EC 2.3.1.41
   2-methylbutanoyl-ACP,2-methylbutyryl-ACP + H+ + Malonyl-[acyl-carrier protein] -> 4-methyl-3-oxo-hexanoyl-ACP + acyl carrier protein + CO2  (cytosol)
   Genes: A1YW_RS16945 and A1YW_RS16965

62. 4-methyl-3-oxo-hexanoyl-ACPNADP+ oxidoreductase, EC 1.1.1.100
   4-methyl-3-oxo-hexanoyl-ACP + H+ + NADPH <-> 4-methyl-3-hydroxy-hexanoyl-ACP + NADP+  (cytosol)
   Genes: A1YW_RS04450 or A1YW_RS16955 or A1YW_RS00320

63. 4-methyl-3-hydroxy-hexanoyl-ACP hydro-lyase, EC 4.2.1.59
   4-methyl-3-hydroxy-hexanoyl-ACP -> 4-methyl-trans-hex-2-enoyl-ACP + H2O  (cytosol)

64. 4-methyl-trans-hex-2-enoyl-ACPNAD+ oxidoreductase (A-specific), EC 1.3.1.9
   4-methyl-trans-hex-2-enoyl-ACP + H+ + NADH -> 4-methyl-hexanoyl-ACP + NAD+  (cytosol)
   Genes: A1YW_RS15620

65. 4-methyl-hexanoyl-ACPmalonyl-[acyl-carrier-protein] C-acyltransferase (decarboxylating), EC 2.3.1.41
   4-methyl-hexanoyl-ACP + H+ + Malonyl-[acyl-carrier protein] -> 6-methyl-3-oxo-octanoyl-ACP + acyl carrier protein + CO2  (cytosol)
   Genes: A1YW_RS16965 and A1YW_RS16945

66. 6-methyl-3-oxo-octanoyl-ACPNADP+ oxidoreductase, EC 1.1.1.100
   6-methyl-3-oxo-octanoyl-ACP + H+ + NADPH <-> 6-methyl-3-hydroxy-octanoyl-ACP + NADP+  (cytosol)
   Genes: A1YW_RS04450 or A1YW_RS16955 or A1YW_RS00320

67. 6-methyl-3-hydroxy-octanoyl-ACP hydro-lyase, EC 4.2.1.59
   6-methyl-3-hydroxy-octanoyl-ACP -> 6-methyl-trans-oct-2-enoyl-ACP + H2O  (cytosol)

68. 6-methyl-trans-oct-2-enoyl-ACPNAD+ oxidoreductase (A-specific), EC 1.3.1.9
   6-methyl-trans-oct-2-enoyl-ACP + H+ + NADH -> 6-methyl-octanoyl-ACP + NAD+  (cytosol)
   Genes: A1YW_RS15620

69. 6-methyl-octanoyl-ACPmalonyl-[acyl-carrier-protein] C-acyltransferase (decarboxylating), EC 2.3.1.41
   6-methyl-octanoyl-ACP + H+ + Malonyl-[acyl-carrier protein] -> 8-methyl-3-oxo-decanoyl-ACP + acyl carrier protein + CO2  (cytosol)
   Genes: A1YW_RS16965 and A1YW_RS16945

70. 8-methyl-3-oxo-decanoyl-ACPNADP+ oxidoreductase, EC 1.1.1.100
   8-methyl-3-oxo-decanoyl-ACP + H+ + NADPH <-> 8-methyl-3-hydroxy-decanoyl-ACP + NADP+  (cytosol)
   Genes: A1YW_RS00320 or A1YW_RS16955 or A1YW_RS04450

71. 8-methyl-3-hydroxy-decanoyl-ACP hydro-lyase, EC 4.2.1.59
   8-methyl-3-hydroxy-decanoyl-ACP -> 8-methyl-trans-dec-2-enoyl-ACP + H2O  (cytosol)

72. 8-methyl-trans-dec-2-enoyl-ACPNAD+ oxidoreductase (A-specific), EC 1.3.1.9
   8-methyl-trans-dec-2-enoyl-ACP + H+ + NADH -> 8-methyl-decanoyl-ACP + NAD+  (cytosol)
   Genes: A1YW_RS15620

73. 8-methyl-decanoyl-ACPmalonyl-[acyl-carrier-protein] C-acyltransferase (decarboxylating), EC 2.3.1.41
   8-methyl-decanoyl-ACP + H+ + Malonyl-[acyl-carrier protein] -> 10-methyl-3-oxo-dodecanoyl-ACP + acyl carrier protein + CO2  (cytosol)
   Genes: A1YW_RS16945 and A1YW_RS16965

74. 10-methyl-3-oxo-dodecanoyl-ACPNADP+ oxidoreductase, EC 1.1.1.100
   10-methyl-3-oxo-dodecanoyl-ACP + H+ + NADPH <-> 10-methyl-3-hydroxy-dodecanoyl-ACP + NADP+  (cytosol)
   Genes: A1YW_RS00320 or A1YW_RS16955 or A1YW_RS04450

75. 10-methyl-3-hydroxy-dodecanoyl-ACP hydro-lyase, EC 4.2.1.59
   10-methyl-3-hydroxy-dodecanoyl-ACP -> 10-methyl-trans-dodec-2-enoyl-ACP + H2O  (cytosol)

76. 10-methyl-trans-dodec-2-enoyl-ACPNAD+ oxidoreductase (A-specific), EC 1.3.1.9
   10-methyl-trans-dodec-2-enoyl-ACP + H+ + NADH -> 10-methyl-dodecanoyl-ACP + NAD+  (cytosol)
   Genes: A1YW_RS15620

77. 4-methyl-pentanoyl-ACPmalonyl-[acyl-carrier-protein] C-acyltransferase (decarboxylating), EC 2.3.1.41
   4-methyl-pentanoyl-ACP + H+ + Malonyl-[acyl-carrier protein] -> 6-methyl-3-oxo-heptanoyl-ACP + acyl carrier protein + CO2  (cytosol)
   Genes: A1YW_RS16965 and A1YW_RS16945

78. 6-methyl-3-oxo-heptanoyl-ACPNADP+ oxidoreductase, EC 1.1.1.100
   6-methyl-3-oxo-heptanoyl-ACP + H+ + NADPH <-> 6-methyl-3-hydroxy-heptanoyl-ACP + NADP+  (cytosol)
   Genes: A1YW_RS04450 or A1YW_RS16955 or A1YW_RS00320

79. 3-oxoacyl-[acyl-carrier-protein] synthase (n-C6:0), EC 2.3.1.41
   Butyryl-ACP (n-C4:0ACP) + H+ + Malonyl-[acyl-carrier protein] -> 3-Oxohexanoyl-[acyl-carrier protein] + acyl carrier protein + CO2  (cytosol)
   Genes: (A1YW_RS16965 and A1YW_RS16945) or A1YW_RS10495

80. 3-oxoacyl-[acyl-carrier-protein] reductase (n-C6:0), EC 1.1.1.100
   3-Oxohexanoyl-[acyl-carrier protein] + H+ + NADPH <-> (R)-3-Hydroxyhexanoyl-[acyl-carrier protein] + NADP+  (cytosol)
   Genes: A1YW_RS00320 or A1YW_RS16955 or A1YW_RS04450

81. 3-hydroxyacyl-[acyl-carrier-protein] dehydratase (n-C6:0), EC 4.2.1.59
   (R)-3-Hydroxyhexanoyl-[acyl-carrier protein] -> H2O + trans-Hex-2-enoyl-[acyl-carrier protein]  (cytosol)

82. enoyl-[acyl-carrier-protein] reductase (NADH) (n-C6:0), EC 1.3.1.9
   H+ + NADH + trans-Hex-2-enoyl-[acyl-carrier protein] -> Hexanoyl-ACP (n-C6:0ACP) + NAD+  (cytosol)
   Genes: A1YW_RS15620

83. 3-oxoacyl-[acyl-carrier-protein] synthase (n-C8:0), EC 2.3.1.41
   H+ + Hexanoyl-ACP (n-C6:0ACP) + Malonyl-[acyl-carrier protein] -> 3-Oxooctanoyl-[acyl-carrier protein] + acyl carrier protein + CO2  (cytosol)
   Genes: (A1YW_RS16945 and A1YW_RS16965) or A1YW_RS10495

84. 3-oxoacyl-[acyl-carrier-protein] reductase (n-C8:0), EC 1.1.1.100
   3-Oxooctanoyl-[acyl-carrier protein] + H+ + NADPH <-> (R)-3-Hydroxyoctanoyl-[acyl-carrier protein] + NADP+  (cytosol)
   Genes: A1YW_RS04450 or A1YW_RS16955 or A1YW_RS00320

85. 3-hydroxyacyl-[acyl-carrier-protein] dehydratase (n-C8:0), EC 4.2.1.59
   (R)-3-Hydroxyoctanoyl-[acyl-carrier protein] -> H2O + trans-Oct-2-enoyl-[acyl-carrier protein]  (cytosol)

86. enoyl-[acyl-carrier-protein] reductase (NADH) (n-C8:0), EC 1.3.1.9
   H+ + NADH + trans-Oct-2-enoyl-[acyl-carrier protein] -> NAD+ + Octanoyl-ACP (n-C8:0ACP)  (cytosol)
   Genes: A1YW_RS15620

87. 6-methyl-heptanoyl-ACPmalonyl-[acyl-carrier-protein] C-acyltransferase (decarboxylating), EC 2.3.1.41
   6-methyl-heptanoyl-ACP + H+ + Malonyl-[acyl-carrier protein] -> 8-methyl-3-oxo-nonanoyl-ACP + acyl carrier protein + CO2  (cytosol)
   Genes: A1YW_RS16945 and A1YW_RS16965

88. 8-methyl-3-oxo-nonanoyl-ACPNADP+ oxidoreductase, EC 1.1.1.100
   8-methyl-3-oxo-nonanoyl-ACP + H+ + NADPH <-> 8-methyl-3-hydroxy-nonanoyl-ACP + NADP+  (cytosol)
   Genes: A1YW_RS00320 or A1YW_RS04450 or A1YW_RS16955

89. 8-methyl-nonanoyl-ACPmalonyl-[acyl-carrier-protein] C-acyltransferase (decarboxylating), EC 2.3.1.41
   8-methyl-nonanoyl-ACP + H+ + Malonyl-[acyl-carrier protein] -> 10-methyl-3-oxo-undecanoyl-ACP + acyl carrier protein + CO2  (cytosol)
   Genes: A1YW_RS16965 and A1YW_RS16945

90. 10-methyl-3-oxo-undecanoyl-ACPNADP+ oxidoreductase, EC 1.1.1.100
   10-methyl-3-oxo-undecanoyl-ACP + H+ + NADPH <-> 10-methyl-3-hydroxy-undecanoyl-ACP + NADP+  (cytosol)
   Genes: A1YW_RS04450 or A1YW_RS16955 or A1YW_RS00320

91. beta-ketoacyl-ACP synthase, EC 2.3.1.41
   Acetyl-ACP + H+ + Malonyl-[acyl-carrier protein] -> acyl carrier protein + Acetoacetyl-ACP + CO2  (cytosol)
   Genes: (A1YW_RS16965 and A1YW_RS16945) or A1YW_RS10495

92. 3-oxoacyl-[acyl-carrier-protein] reductase (n-C4:0), EC 1.1.1.100
   Acetoacetyl-ACP + H+ + NADPH <-> (3R)-3-Hydroxyacyl-[acyl-carrier protein] + NADP+  (cytosol)
   Genes: A1YW_RS16955 or A1YW_RS04450 or A1YW_RS00320

93. 3-hydroxyacyl-[acyl-carrier-protein] dehydratase (n-C4:0), EC 4.2.1.59
   (3R)-3-Hydroxyacyl-[acyl-carrier protein] -> But-2-enoyl-[acyl-carrier protein] + H2O  (cytosol)

94. enoyl-[acyl-carrier-protein] reductase (NADH) (n-C4:0), EC 1.3.1.9
   But-2-enoyl-[acyl-carrier protein] + H+ + NADH -> Butyryl-ACP (n-C4:0ACP) + NAD+  (cytosol)
   Genes: A1YW_RS15620

95. 12-methyl-trans-tridec-2-enoyl-ACPNAD+ oxidoreductase (A-specific), EC 1.3.1.9
   12-methyl-trans-tridec-2-enoyl-ACP + H+ + NADH -> 12-methyl-tridecanoyl-ACP + NAD+  (cytosol)
   Genes: A1YW_RS15620

96. 14-methyl-trans-pentadec-2-enoyl-ACPNAD+ oxidoreductase (A-specific), EC 1.3.1.9
   14-methyl-trans-pentadec-2-enoyl-ACP + H+ + NADH -> 14-methyl-pentadecanoyl-ACP + NAD+  (cytosol)
   Genes: A1YW_RS15620

97. 4-methyl-trans-pent-2-enoyl-ACPNAD+ oxidoreductase (A-specific), EC 1.3.1.9
   4-methyl-trans-pent-2-enoyl-ACP + H+ + NADH -> 4-methyl-pentanoyl-ACP + NAD+  (cytosol)
   Genes: A1YW_RS15620

98. 6-methyl-trans-hept-2-enoyl-ACPNAD+ oxidoreductase (A-specific), EC 1.3.1.9
   6-methyl-trans-hept-2-enoyl-ACP + H+ + NADH -> 6-methyl-heptanoyl-ACP + NAD+  (cytosol)
   Genes: A1YW_RS15620

99. 8-methyl-trans-non-2-enoyl-ACPNAD+ oxidoreductase (A-specific), EC 1.3.1.9
   8-methyl-trans-non-2-enoyl-ACP + H+ + NADH -> 8-methyl-nonanoyl-ACP + NAD+  (cytosol)
   Genes: A1YW_RS15620

100. 3-hydroxyacyl-CoA dehydratase (3-hydroxyisobutyryl-CoA), EC 4.2.1.17
   2-Methylprop-2-enoyl-CoA + H2O -> (S)-3-Hydroxyisobutyryl-CoA  (cytosol)
   Genes: A1YW_RS10400 or A1YW_RS02425

101. 3-hydroxyacyl-CoA ((R)-3-hydroxybutanoyl-CoA), EC 4.2.1.55
   (R)-3-hydroxybutanoyl-CoA(4-) <-> crotonoyl-CoA(4-) + H2O  (cytosol)
   Genes: A1YW_RS00330

102. 3-hydroxyacyl-CoA dehydratase (3-hydroxybutanoyl-CoA), EC 4.2.1.17
   (S)-3-hydroxybutanoyl-CoA(4-) <-> crotonoyl-CoA(4-) + H2O  (cytosol)
   Genes: A1YW_RS10400 or A1YW_RS02425

103. 2-Methylprop-2-enoyl-CoA (2-Methylbut-2-enoyl-CoA), EC 4.2.1.17
   2-methylcrotonoyl-CoA(4-) + H2O <-> (2S,3S)-3-hydroxy-2-methylbutanoyl-CoA(4-)  (cytosol)
   Genes: A1YW_RS02425 or A1YW_RS10400

104. 3-hydroxyacyl-CoA dehydrogenase (2-Methylacetoacetyl-CoA), EC 1.1.1.35
   (2S,3S)-3-hydroxy-2-methylbutanoyl-CoA(4-) + NAD+ <-> 2-methylacetoacetyl-CoA(4-) + H+ + NADH  (cytosol)
   Genes: ((A1YW_RS02425 or A1YW_RS10400) and unknown gene) or (A1YW_RS02425 or A1YW_RS10400)

105. Fatty-Acid- Coenzyme A Ligase (Tetradecanoate), EC 6.2.1.3
   ATP + CoA + tetradecanoate (n-C14:0) -> AMP + Diphosphate + Tetradecanoyl-CoA (n-C14:0CoA)  (cytosol)
   Genes: WP_032142809.1 or A1YW_RS13170

106. C160 Fatty Acid Activation, EC 6.2.1.3
   ATP + CoA + Hexadecanoate (n-C16:0) -> AMP + Palmitoyl-CoA (n-C16:0CoA) + Diphosphate  (cytosol)
   Genes: WP_032142809.1 or A1YW_RS13170

107. Fatty-Acid- Coenzyme A Ligase (Hexadecenoate)
   ATP + CoA + Hexadecenoate (n-C16:1) <-> AMP + Hexadecenoyl-CoA (n-C16:1CoA) + Diphosphate  (cytosol)
   Genes: WP_032142809.1 or A1YW_RS13170

108. C180 Fatty Acid Activation, EC 6.2.1.3
   ATP + CoA + octadecanoate (n-C18:0) -> AMP + Diphosphate + Stearoyl-CoA (n-C18:0CoA)  (cytosol)
   Genes: WP_032142809.1 or A1YW_RS13170

109. C181 Fatty Acid Activation, EC 6.2.1.3
   ATP + CoA + octadecenoate (n-C18:1) -> AMP + Octadecenoyl-CoA (n-C18:1CoA) + Diphosphate  (cytosol)
   Genes: A1YW_RS13170 or WP_032142809.1

110. fatty-acid--CoA ligase (ANTEISO15), EC 6.2.1.3
   ATP + CoA + Fatty acid (Anteiso-C15:0) <-> fa4coa,Anteiso-C15:0 CoA Anteisopentadecanoyl-CoA + AMP + Diphosphate  (cytosol)
   Genes: WP_032142809.1 or A1YW_RS13170

111. fatty-acid--CoA ligase (ANTEISO17), EC 6.2.1.3
   ATP + CoA + Fatty acid (Anteiso-C17:0) <-> fa12coa,Anteiso-C17:0 CoA Anteisoheptadecanoyl-CoA + AMP + Diphosphate  (cytosol)
   Genes: WP_032142809.1 or A1YW_RS13170

112. fatty-acid--CoA ligase (ISO14), EC 6.2.1.3
   ATP + CoA + Fatty acid (Iso-C14:0) <-> AMP + fa1coa,Iso-C14:0 CoA Isotetradecanoyl-CoA + Diphosphate  (cytosol)
   Genes: WP_032142809.1 or A1YW_RS13170

113. fatty-acid--CoA ligase (ISO15), EC 6.2.1.3
   ATP + CoA + Fatty acid (Iso-C15:0) <-> AMP + fa3coa,Iso-C15:0 CoA Isopentadecanoyl-CoA + Diphosphate  (cytosol)
   Genes: WP_032142809.1 or A1YW_RS13170

114. fatty-acid--CoA ligase (ISO16), EC 6.2.1.3
   ATP + CoA + Fatty acid (iso-C16:0) <-> AMP + fa6coa,Iso-C16:0 CoA Isohexadecanoyl-CoA + Diphosphate  (cytosol)
   Genes: WP_032142809.1 or A1YW_RS13170

115. fatty-acid--CoA ligase (ISO17), EC 6.2.1.3
   ATP + CoA + Fatty acid (Iso-C17:0) <-> AMP + fa11coa, Iso-C17:0 CoA Isoheptadecanoyl-CoA + Diphosphate  (cytosol)
   Genes: A1YW_RS13170 or WP_032142809.1

116. 3-hydroxyacyl-CoA dehydrogenase (acetoacetyl-CoA), EC 1.1.1.35
   Acetoacetyl-CoA + H+ + NADH <-> (S)-3-hydroxybutanoyl-CoA(4-) + NAD+  (cytosol)
   Genes: ((A1YW_RS02425 or A1YW_RS10400) and unknown gene) or (A1YW_RS10400 or A1YW_RS02425)

117. 3-hydroxyacyl-CoA dehydrogenase (3-oxohexanoyl-CoA), EC 1.1.1.35
   3-Oxohexanoyl-CoA + H+ + NADH <-> (S)-3-Hydroxyhexanoyl-CoA + NAD+  (cytosol)
   Genes: (unknown gene and (A1YW_RS02425 or A1YW_RS10400)) or (A1YW_RS10400 or A1YW_RS02425)

118. 3-hydroxyacyl-CoA dehydrogenase (3-oxooctanoyl-CoA), EC 1.1.1.35
   3-Oxooctanoyl-CoA + H+ + NADH <-> (S)-3-Hydroxyoctanoyl-CoA + NAD+  (cytosol)
   Genes: ((A1YW_RS02425 or A1YW_RS10400) and unknown gene) or (A1YW_RS10400 or A1YW_RS02425)

119. 3-hydroxyacyl-CoA dehydratase (3-hydroxyoctanoyl-CoA), EC 4.2.1.17
   (S)-3-Hydroxyoctanoyl-CoA <-> H2O + trans-Oct-2-enoyl-CoA  (cytosol)
   Genes: A1YW_RS10400 or A1YW_RS02425

120. 3-hydroxyacyl-CoA dehydrogenase (3-oxodecanoyl-CoA), EC 1.1.1.35
   3-Oxodecanoyl-CoA + H+ + NADH <-> (S)-3-Hydroxydecanoyl-CoA + NAD+  (cytosol)
   Genes: ((A1YW_RS10400 or A1YW_RS02425) and unknown gene) or (A1YW_RS02425 or A1YW_RS10400)

121. 3-hydroxyacyl-CoA dehydratase (3-hydroxydecanoyl-CoA), EC 4.2.1.17
   (S)-3-Hydroxydecanoyl-CoA <-> trans-Dec-2-enoyl-CoA + H2O  (cytosol)
   Genes: A1YW_RS10400 or A1YW_RS02425

122. 3-hydroxyacyl-CoA dehydrogenase (3-oxododecanoyl-CoA), EC 1.1.1.35
   3-Oxododecanoyl-CoA + H+ + NADH <-> (S)-3-Hydroxydodecanoyl-CoA + NAD+  (cytosol)
   Genes: (unknown gene and (A1YW_RS10400 or A1YW_RS02425)) or (A1YW_RS02425 or A1YW_RS10400)

123. 3-hydroxyacyl-CoA dehydratase (3-hydroxydodecanoyl-CoA), EC 4.2.1.17
   (S)-3-Hydroxydodecanoyl-CoA <-> trans-Dodec-2-enoyl-CoA + H2O  (cytosol)
   Genes: A1YW_RS10400 or A1YW_RS02425

124. 3-hydroxyacyl-CoA dehydrogenase (3-oxotetradecanoyl-CoA), EC 1.1.1.35
   3-Oxotetradecanoyl-CoA + H+ + NADH <-> (S)-3-Hydroxytetradecanoyl-CoA + NAD+  (cytosol)
   Genes: ((A1YW_RS10400 or A1YW_RS02425) and unknown gene) or (A1YW_RS10400 or A1YW_RS02425)

125. 3-hydroxyacyl-CoA dehydratase (3-hydroxytetradecanoyl-CoA), EC 4.2.1.17
   (S)-3-Hydroxytetradecanoyl-CoA <-> H2O + trans-Tetradec-2-enoyl-CoA  (cytosol)
   Genes: A1YW_RS10400 or A1YW_RS02425

126. 3-hydroxyacyl-CoA dehydrogenase (3-oxohexadecanoyl-CoA), EC 1.1.1.35
   3-oxopalmitoyl-CoA(4-) + H+ + NADH <-> (S)-3-Hydroxyhexadecanoyl-CoA + NAD+  (cytosol)
   Genes: ((A1YW_RS10400 or A1YW_RS02425) and unknown gene) or (A1YW_RS02425 or A1YW_RS10400)

127. 3-hydroxyacyl-CoA dehydratase (3-hydroxyhexadecanoyl-CoA), EC 4.2.1.17
   (S)-3-Hydroxyhexadecanoyl-CoA <-> H2O + trans-Hexadec-2-enoyl-CoA  (cytosol)
   Genes: A1YW_RS02425 or A1YW_RS10400

128. 3-hydroxyadipyl-CoA dehydrogenase (NADH), EC 1.1.1.35
   (3S)-3-Hydroxyadipyl-CoA + NAD+ -> H+ + NADH + 3-Oxoadipyl-CoA  (cytosol)
   Genes: (unknown gene and (A1YW_RS02425 or A1YW_RS10400)) or (A1YW_RS02425 or A1YW_RS10400)

129. Palmitoyl Coenzyme A Hydrolase
   docosanoylcoa + H2O <-> CoA + Behenic acid + H+  (cytosol)
   Genes: WP_000425445.1 or A1YW_RS11365 or A1YW_RS20775

130. Palmitoyl Coenzyme A Hydrolase, EC 3.1.2.2
   H2O + tetracosanoyl-CoA (n-C24:0CoA) <-> CoA + H+ + lignocerate  (cytosol)
   Genes: A1YW_RS20775 or A1YW_RS11365 or WP_000425445.1

131. RE3237
   H2O + nervonyl coenzyme A <-> CoA + H+ + nervonate  (cytosol)
   Genes: WP_000425445.1 or A1YW_RS20775 or A1YW_RS11365

132. RE3238
   11-cis-eicosenoyl-CoA + H2O <-> Eicosenoic acid + CoA + H+  (cytosol)
   Genes: A1YW_RS20775 or A1YW_RS11365 or WP_000425445.1

133. RE3239
   cis-13-docosenoyl-CoA + H2O <-> CoA + docosenoic acid (C22:1) + H+  (cytosol)
   Genes: WP_000425445.1 or A1YW_RS11365 or A1YW_RS20775

Subsystem: Fatty acid synthesis